One subsystem of ER (cumbof/muODE), a genome-scale metabolic model of an organism or community that the file does not name: 21 reactions and 7 genes.

- Phosphate + Acetyl-CoA <-> CoA + Acetylphosphate in the cytosol. acetyl-CoA:phosphate acetyltransferase (EC 2.3.1.8), encoded by CP001107_1_1255. KEGG R00230; MetaNetX MNXR103319.
- ATP + Acetate <-> ADP + Acetylphosphate in the cytosol. ATP:acetate phosphotransferase (EC 2.7.2.1), encoded by CP001107_1_1303. KEGG R00315; MetaNetX MNXR95269.
- NAD + Ethanol <-> H+ + NADH + Acetaldehyde in the cytosol. Ethanol:NAD+ oxidoreductase (EC 1.1.1.1), encoded by CP001107_1_1973 or CP001107_1_86 or CP001107_1_946. KEGG R00754; MetaNetX MNXR95725.
- NAD + Glycerol <-> H+ + NADH + D-Glyceraldehyde in the cytosol. Glycerol:NAD+ oxidoreductase (EC 1.1.1.21), encoded by CP001107_1_1973 or CP001107_1_2208 or CP001107_1_3064 or CP001107_1_86 or CP001107_1_946. KEGG R01036; MetaNetX MNXR95709.
- ATP + Propionate <-> ADP + Propionyl phosphate in the cytosol. ATP:propanoate phosphotransferase (EC 2.7.2.15, 2.7.2.1), encoded by CP001107_1_1303. KEGG R01353; MetaNetX MNXR106946.
- NAD + Retinol <-> H+ + NADH + Retinal in the cytosol. Retinol:NAD+ oxidoreductase (EC 1.1.1.1), encoded by CP001107_1_1973 or CP001107_1_86 or CP001107_1_946. KEGG R02124; MetaNetX MNXR103439.
- NADH + Mevaldate -> NAD + Mevalonic acid in the cytosol. (R)-Mevalonate:NAD+ oxidoreductase (EC 1.1.1.1), encoded by CP001107_1_1973 or CP001107_1_86 or CP001107_1_946. KEGG R02246; MetaNetX MNXR107403.
- H+ + NADH + Propanal <-> NAD + Optal in the cytosol. Propane-1,3-diol:NAD+ 1-oxidoreductase (EC 1.1.1.1), encoded by CP001107_1_1973 or CP001107_1_86 or CP001107_1_946. KEGG R02377; MetaNetX MNXR95727.
- NAD + 2-phenylethanol <-> H+ + NADH + alpha-Tolualdehyde in the cytosol. Phenylethylalcohol:NAD+ oxidoreductase (EC 1.1.1.1), encoded by CP001107_1_1973 or CP001107_1_86 or CP001107_1_946. KEGG R02611; MetaNetX MNXR95722.
- NAD + Tyrosol <-> H+ + NADH + 4-Hydroxyphenylacetaldehyde in the cytosol. 4-Hydroxyphenylethanol:NAD+ oxidoreductase (EC 1.1.1.1), encoded by CP001107_1_1973 or CP001107_1_86 or CP001107_1_946. KEGG R04304; MetaNetX MNXR108795.
- NAD + 5beta-Cholestane-3alpha,7alpha,26-triol <-> H+ + NADH + 3alpha,7alpha-Dihydroxy-5beta-cholestan-26-al in the cytosol. rxn03282 (EC 1.1.1.1), encoded by CP001107_1_1973 or CP001107_1_86 or CP001107_1_946. KEGG R04805; MetaNetX MNXR109129.
- NAD + 3,4-Dihydroxyphenylethyleneglycol <-> H+ + NADH + 3,4-Dihydroxymandelaldehyde in the cytosol. 3,4-Dihydroxyphenylethyleneglycol:NAD+ oxidoreductase (EC 1.1.1.1), encoded by CP001107_1_1973 or CP001107_1_86 or CP001107_1_946. KEGG R04880; MetaNetX MNXR94833.
- NAD + Isoamyl alcohol <-> H+ + NADH + 3-Methylbutanal in the cytosol. 3-Methylbutanol:NAD(P) oxidoreductase (EC 1.1.1.1), encoded by CP001107_1_1973 or CP001107_1_86 or CP001107_1_946. MetaNetX MNXR95720.
- NAD + 1-Naphthalenemethanol <-> H+ + NADH + 1-Naphthaldehyde in the cytosol. 1-hydroxymethylnaphthalene:NAD+ oxidoreductase (EC 1.1.1.1), encoded by CP001107_1_1973 or CP001107_1_86 or CP001107_1_946. KEGG R06917; MetaNetX MNXR110642.
- NAD + (2-Naphthyl)methanol <-> H+ + NADH + 2-Naphthaldehyde in the cytosol. (2-naphthyl)methanol:NAD+ oxidoreductase (EC 1.1.1.1), encoded by CP001107_1_1973 or CP001107_1_86 or CP001107_1_946. KEGG R06927; MetaNetX MNXR110652.
- H+ + NADH + Chloral hydrate -> H2O + NAD + Trichloroethanol in the cytosol. Trichloroethanol:NAD+ oxidoreductase (EC 1.1.1.1), encoded by CP001107_1_1973 or CP001107_1_86 or CP001107_1_946. KEGG R07105; MetaNetX MNXR110813.
- H+ + NADH + Aldophosphamide <-> NAD + Alcophosphamide in the cytosol. alcophosphamide:NAD+ oxidoreductase (EC 1.1.1.1), encoded by CP001107_1_1973 or CP001107_1_86 or CP001107_1_946. KEGG R08281; MetaNetX MNXR111836.
- NAD + 2-Phenyl-1,3-propanediol monocarbamate <-> H+ + NADH + 3-Carbamoyl-2-phenylpropionaldehyde in the cytosol. 2-phenyl-1,3-propanediol monocarbamate:NAD+ oxidoreductase (EC 1.1.1.1), encoded by CP001107_1_1973 or CP001107_1_86 or CP001107_1_946. KEGG R08306; MetaNetX MNXR111858.
- NAD + 4-Hydroxy-5-phenyltetrahydro-1,3-oxazin-2-one <-> H+ + NADH + 5-Phenyl-1,3-oxazinane-2,4-dione in the cytosol. 4-hydroxy-5-phenyltetrahydro-1,3-oxazin-2-one:NAD+ oxidoreductase (EC 1.1.1.1), encoded by CP001107_1_1973 or CP001107_1_86 or CP001107_1_946. KEGG R08310; MetaNetX MNXR111862.
- NAD + trans-3-Chloro-2-propene-1-ol <-> H+ + NADH + 3-Chloroallyl aldehyde in the cytosol. trans-3-Chloro-2-propene-1-ol:NAD+ oxidoreductase (EC 1.1.1.1), encoded by CP001107_1_1973 or CP001107_1_86 or CP001107_1_946. KEGG R05233; MetaNetX MNXR109409.
- NAD + cis-3-Chloro-2-propene-1-ol <-> H+ + NADH + cis-3-Chloroallyl aldehyde in the cytosol. cis-3-Chloro-2-propene-1-ol:NAD+ oxidoreductase (EC 1.1.1.1), encoded by CP001107_1_1973 or CP001107_1_86 or CP001107_1_946. KEGG R05234; MetaNetX MNXR109410.

Subsystem: acetylene degradation